Organism: Rattus norvegicus
Category: Metabolic

Reactions and transport
1. NADH + Dihydroxyacetone phosphate + Hydrogen Ion => NAD + Glycerol 3-phosphate; enzyme: Glycerol-3-phosphate dehydrogenase [NAD(+)], cytoplasmic (Gpd1l)
2. Decanoyl-CoA + Glycerol 3-phosphate => Coenzyme A + LPA(10:0/0:0); enzyme: Glycerol-3-phosphate acyltransferase 2, mitochondrial (Gpat2)
3. Transport: LPA(10:0/0:0) [Mitochondrial Outer Membrane] => LPA(10:0/0:0) [Endoplasmic Reticulum Membrane]
4. Isododecanoyl-CoA + LPA(10:0/0:0) => Coenzyme A + PA(10:0/i-12:0); enzyme: 1-acylglycerol-3-phosphate O-acyltransferase 1
5. Water + PA(10:0/i-12:0) => DG(10:0/i-12:0/0:0) + Phosphate; enzyme: Lipin 2
6. Isotetracosanoyl-CoA + DG(10:0/i-12:0/0:0) => Coenzyme A + TG(10:0/i-12:0/i-24:0); enzyme: Diacylglycerol O-acyltransferase (Dgat1)

Linked pathways
Glycolysis via Dihydroxyacetone phosphate

Proteins
Glycerol-3-phosphate dehydrogenase [NAD(+)] (Gpd1l, D3ZAP9); Glycerol-3-phosphate acyltransferase 2, mitochondrial (Gpat2, D3ZI76); 1-acylglycerol-3-phosphate O-acyltransferase 1; Lipin 2; Diacylglycerol O-acyltransferase 1 (Dgat1, Q9ERM3)

Metabolites
Coenzyme A; DG(10:0/i-12:0/0:0); Decanoyl-CoA; Dihydroxyacetone phosphate; Glycerol 3-phosphate; Hydrogen Ion; Isododecanoyl-CoA; Isotetracosanoyl-CoA; LPA(10:0/0:0); NAD; NADH; PA(10:0/i-12:0); Phosphate; TG(10:0/i-12:0/i-24:0); Water

Summary
A triglyceride (TG, triacylglycerol, TAG, or triacylglyceride) is an ester derived from glycerol and three fatty acids. Triglycerides are the main constituents of body fat in humans and other animals, as well as vegetable fat. They are also present in the blood to enable the bidirectional transference of adipose fat and blood glucose from the liver, and are a major component of human skin oils (Wikipedia). De novo biosynthesis of triglycerides is also known as the phosphatidic acid pathway, and it is mainly associated with the liver and adipose tissue. All membrane-localized enzymes are coloured dark green in the image. First, dihydroxyacetone phosphate (or glycerone phosphate) from glycolysis is used by the cytosolic enzyme glycerol-3-phosphate dehydrogenase [NAD(+)] to synthesize sn-glycerol 3-phosphate. Second, the mitochondrial outer membrane enzyme glycerol-3-phosphate acyltransferase esterifies an acyl-group to the sn-1 position of sn-glycerol 3-phosphate to form 1-acyl-sn-glycerol 3-phosphate (lysophosphatidic acid or LPA). The next three steps are localized to the endoplasmic reticulum membrane. The enzyme 1-acyl-sn-glycerol-3-phosphate acyltransferase converts LPA into phosphatidic acid (1,2-diacyl-sn-glycerol 3-phosphate) by esterifying an acyl-group to the sn-2 position of the glycerol backbone. Next, magnesium-dependent phosphatidate phosphatase catalyzes the conversion of phosphatidic acid into diacylglycerol. Last, the enzyme diacylglycerol O-acyltransferase synthesizes triacylglycerol from diacylglycerol and a fatty acyl-CoA.

Pathway: De Novo Triacylglycerol Biosynthesis TG(10:0/i-12:0/i-24:0) (SMP0105147, PW106188)